One subsystem of RA12 (SystemsBioinformatics/pub-data), a genome-scale metabolic model of Pseudomonas putida KT2440: 18 reactions and 33 genes.

1. Urea amidohydrolase, EC 3.5.1.5
   H2O + Urea <=> CO2 + 2 Ammonia  (system)
   Genes: PP_2845 or PP_2844 or PP_2843
   Note: Included by getKEGGModelFromOrganism (without HMMs)

2. ATP:carbamate phosphotransferase, EC 2.7.2.2
   ATP + CO2 + Ammonia <=> ADP + Carbamoyl phosphate  (system)
   Genes: PP_0999
   Note: Included by getKEGGModelFromOrganism (without HMMs)

3. Carbamoyl-phosphate:L-ornithine carbamoyltransferase, EC 2.1.3.3
   L-Ornithine + Carbamoyl phosphate <=> Orthophosphate + L-Citrulline  (system)
   Genes: PP_1000 or PP_1079
   Note: Included by getKEGGModelFromOrganism (without HMMs)

4. L-Arginine iminohydrolase, EC 3.5.3.6
   H2O + L-Arginine <=> Ammonia + L-Citrulline  (system)
   Genes: PP_1001
   Note: Included by getKEGGModelFromOrganism (without HMMs)

5. L-Citrulline:L-aspartate ligase (AMP-forming), EC 6.3.4.5
   ATP + L-Aspartate + L-Citrulline <=> Diphosphate + AMP + N-(L-Arginino)succinate  (system)
   Genes: PP_1088
   Note: Included by getKEGGModelFromOrganism (without HMMs)

6. 2-(Nomega-L-arginino)succinate arginine-lyase (fumarate-forming), EC 4.3.2.1
   N-(L-Arginino)succinate <=> L-Arginine + Fumarate  (system)
   Genes: PP_0184
   Note: Included by getKEGGModelFromOrganism (without HMMs)

7. N-acetyl-L-citrulline amidohydrolase, EC 3.5.1.16
   H2O + N-Acetyl-L-citrulline <=> Acetate + L-Citrulline  (system)
   Genes: PP_3571 or PP_5186
   Note: Included by getKEGGModelFromOrganism (without HMMs)

8. N2-Acetyl-L-ornithine amidohydrolase, EC 3.5.1.14, 3.5.1.16
   H2O + N-Acetylornithine <=> Acetate + L-Ornithine  (system)
   Genes: PP_3571 or PP_5186
   Note: Included by getKEGGModelFromOrganism (without HMMs)

9. N2-Acetyl-L-ornithine:L-glutamate N-acetyltransferase, EC 2.3.1.35
   L-Glutamate + N-Acetylornithine <=> L-Ornithine + N-Acetyl-L-glutamate  (system)
   Genes: PP_1346
   Note: Included by getKEGGModelFromOrganism (without HMMs)

10. acetyl-CoA:L-glutamate N-acetyltransferase, EC 2.3.1.1
   Acetyl-CoA + L-Glutamate <=> CoA + N-Acetyl-L-glutamate  (system)
   Genes: PP_1346 or PP_5185
   Note: Included by getKEGGModelFromOrganism (without HMMs)

11. ATP:N-acetyl-L-glutamate 5-phosphotransferase, EC 2.7.2.8
   ATP + N-Acetyl-L-glutamate <=> ADP + N-Acetyl-L-glutamate 5-phosphate  (system)
   Genes: PP_5289
   Note: Included by getKEGGModelFromOrganism (without HMMs)

12. N-acetyl-L-glutamate-5-semialdehyde:NADP+ 5-oxidoreductase (phosphrylating), EC 1.2.1.38
   NADP+ + Orthophosphate + N-Acetyl-L-glutamate 5-semialdehyde <=> NADPH + H+ + N-Acetyl-L-glutamate 5-phosphate  (system)
   Genes: PP_0432 or PP_3633
   Note: Included by getKEGGModelFromOrganism (without HMMs)

13. L-glutamate:NAD+ oxidoreductase (deaminating), EC 1.4.1.2, 1.4.1.3
   H2O + NAD+ + L-Glutamate <=> NADH + Ammonia + 2-Oxoglutarate + H+  (system)
   Genes: PP_2080
   Note: Included by getKEGGModelFromOrganism (without HMMs)

14. L-Glutamate:NADP+ oxidoreductase (deaminating), EC 1.4.1.3, 1.4.1.4, 1.4.1.13
   H2O + NADP+ + L-Glutamate <=> NADPH + Ammonia + 2-Oxoglutarate + H+  (system)
   Genes: PP_0675 or PP_5076 or PP_5075
   Note: Included by getKEGGModelFromOrganism (without HMMs)

15. L-Alanine:2-oxoglutarate aminotransferase, EC 2.6.1.2
   2-Oxoglutarate + L-Alanine <=> Pyruvate + L-Glutamate  (system)
   Genes: PP_1872
   Note: Included by getKEGGModelFromOrganism (without HMMs)

16. L-Glutamate:ammonia ligase (ADP-forming), EC 6.3.1.2
   ATP + Ammonia + L-Glutamate <=> ADP + Orthophosphate + L-Glutamine  (system)
   Genes: PP_2178 or PP_3148 or PP_4399 or PP_4547 or PP_5046 or PP_5183 or PP_5184 or PP_5299
   Note: Included by getKEGGModelFromOrganism (without HMMs)

17. L-glutamine amidohydrolase, EC 1.4.1.13, 1.4.7.1, 3.5.1.2, 3.5.1.38
   H2O + L-Glutamine <=> Ammonia + L-Glutamate  (system)
   Genes: PP_4723 or PP_4724 or PP_2453
   Note: Included by getKEGGModelFromOrganism (without HMMs)

18. N2-Acetyl-L-ornithine:2-oxoglutarate aminotransferase, EC 2.6.1.11
   2-Oxoglutarate + N-Acetylornithine <=> L-Glutamate + N-Acetyl-L-glutamate 5-semialdehyde  (system)
   Genes: PP_0372
   Note: Included by getKEGGModelFromOrganism (without HMMs)

Subsystem: Arginine biosynthesis